One subsystem of EMBL GEMs Bacteroides luti DSM 26991, a genome-scale metabolic model of Bacteroides luti DSM 26991: 3 reactions and 1 gene.
The model file names no subsystems; reactions are grouped by the subsystem or pathway that their identifiers have in BiGG, VMH, KEGG or MetaCyc, so a group may be only a fragment of its pathway.

1. Galactose 1 phosphate uridylyltransferase, EC 2.7.7.64
   Alpha-D-Galactose 1-phosphate + H+ + UTP <=> Diphosphate + UDPgalactose  (cytosol)

2. Beta-glucuronidase (tryptophanyl)
   H2O + Tryptophanyl-beta-D-glucuronide => D-Glucuronate + H+ + L-Tryptophan  (cytosol)
   Genes: WP_073401226.1

3. Glucuronosyltransferase (tryptophanyl)
   L-Tryptophan + UDP-D-glucuronate <=> UDP + Tryptophanyl-beta-D-glucuronide  (cytosol)

Subsystem: Galactose metabolism